Glycerolipid metabolism in Bacillus tuaregi
Subsystem of 1816695.3 (emmamglass/ProbioticsAndWomensHealth), a genome-scale metabolic model of Bacillus tuaregi. It holds 10 reactions and 19 genes.
The model file names no subsystems; reactions are grouped by the subsystem or pathway that their identifiers have in BiGG, VMH, KEGG or MetaCyc, so a group may be only a fragment of its pathway.
Gene identifiers with a prefix, such as cbv:U729_86, appear to be sequence matches in KEGG and can belong to other species.

1. propane-1,3-diol:NAD+ 1-oxidoreductase (rxn02235_c), EC 1.1.1.202
   1,3-Propanediol + NAD <-> NADH + 3-Hydroxypropanal + H+  (cytosol)
   Genes: cbv:U729_86

2. Monoacylglycerol Acylhydrolase (rxn15667_c), EC 3.1.1.23, 3.1.1.79
   Glyceride + H2O <-> Carboxylic acid + H+ + Glycerol  (cytosol)
   Genes: erl:AOC36_10260 or dmt:DESME_01210 or ttz:FHG85_12130 or tag:Tagg_0519

3. Glycerol Hydro-Lyase (3-Hydroxypropanal-Forming) (rxn00768_c), EC 4.2.1.30
   Glycerol -> 3-Hydroxypropanal + H2O  (cytosol)
   Genes: cbt:CLH_1941 or cbk:CLL_A2105 or cbk:CLL_A2103

4. ATP:glycerol 3-phosphotransferase (rxn00615_c), EC 2.7.1.30
   ATP + Glycerol <-> ADP + H+ + Glycerol-3-phosphate  (cytosol)
   Genes: bon:A361_18390

5. Glycerol:Nad+ 2-Oxidoreductase (rxn00762_c), EC 1.1.1.6
   NAD + Glycerol <-> NADH + H+ + Glycerone  (cytosol)
   Genes: tfr:BR63_18060 or bmq:BMQ_1805

6. ATP:glycerone phosphotransferase (rxn00744_c), EC 2.7.1.29
   ATP + Glycerone <-> ADP + H+ + Glycerone-phosphate  (cytosol)
   Genes: btn:BTF1_02600

7. D-Glyceraldehyde:Nad+ Oxidoreductase (rxn32139_c), EC 1.2.1.3
   H2O + NAD + D-Glyceraldehyde -> NADH + 2 H+ + Glycerate  (cytosol)
   Genes: bon:A361_12885

8. Phosphatidylglycerol:Membrane-Derived-Oligosaccharide-D-Glucose Glycerophosphotransferase (rxn06850_c), EC 2.7.8.20
   Diglucosyl-diacylglycerol + Phosphatidylglycerol <-> Glycerophosphoglycoglycerolipid + 1,2-Diacyl-sn-glycerol  (cytosol)
   Genes: hmn:HM131_02660 or baci:B1NLA3E_11025

9. UDPglucose:1,2-diacylglycerol 3-D-glucosyltransferase (rxn06219_c), EC 2.4.1.157, 2.4.1.336
   1,2-Diacyl-sn-glycerol + UDP-glucose <-> Glcbeta1->3acyl2Gro + UDP  (cytosol)
   Genes: tnr:Thena_0183 or gob:Gobs_4704

10. ATP:1,2-diacylglycerol 3-phosphotransferase (rxn06139_c), EC 2.7.1.107
   ATP + 1,2-Diacyl-sn-glycerol <-> ADP + H+ + 1,2-diacyl-sn-glycerol 3-phosphate  (cytosol)
   Genes: bacq:DOE78_19320 or bacq:DOE78_01995